Galactose metabolism in Rhodothermus marinus (strain ATCC 43812 / DSM 4252 / R-10)
Subsystem of Path2Models BMID000000140351, a genome-scale metabolic model of Rhodothermus marinus (strain ATCC 43812 / DSM 4252 / R-10). It holds 23 reactions and 13 genes.
The model assigns no subsystems; reactions are grouped by the KEGG pathway of their KEGG reaction, so a group may be only a fragment of its pathway. Arrows are two-way because the pipeline did not curate directions.

1. ATP:alpha-D-glucose 6-phosphotransferase (MNXR14890_i), EC 2.7.1.1, 2.7.1.2
   H(+) + alpha-D-glucose 6-phosphate(2-) + ADP ⇌ ATP + alpha-D-glucose  (intracellular)
   Genes: Rmar_1690

2. Lactose galactohydrolase (MNXR35625_i), EC 3.2.1.108, 3.2.1.23
   H2O + lactose ⇌ D-galactopyranose + alpha-D-glucose  (intracellular)
   Genes: Rmar_1941

3. alpha-D-Glucose 6-phosphate phosphohydrolase (MNXR14892_i), EC 3.1.3.9
   H2O + alpha-D-glucose 6-phosphate(2-) ⇌ phosphate + alpha-D-glucose  (intracellular)
   Genes: Rmar_1690

4. R03634 (MNXR35877_i), EC 3.2.1.22
   raffinose + D-galactopyranose ⇌ stachyose + H2O  (intracellular)
   Genes: Rmar_2597

5. R05549 (MNXR59878_i), EC 3.2.1.22
   melibiose + D-galactopyranose ⇌ manninotriose + H2O  (intracellular)
   Genes: Rmar_2597

6. Raffinose galactohydrolase (MNXR32322_i), EC 3.2.1.22
   H2O + raffinose ⇌ sucrose + D-galactopyranose  (intracellular)
   Genes: Rmar_2597

7. Galactosylglycerol galactohydrolase (MNXR31560_i), EC 3.2.1.22
   H2O + 3-beta-D-galactosyl-sn-glycerol ⇌ alditol + D-galactopyranose  (intracellular)
   Genes: Rmar_2597

8. Epimelibiose galactohydrolase (MNXR31168_i), EC 3.2.1.22
   H2O + Epimelibiose ⇌ D-mannopyranose + D-galactopyranose  (intracellular)
   Genes: Rmar_2597

9. Melibiitol galactohydrolase (MNXR55703_i), EC 3.2.1.22
   H2O + 1-O-β-D-glucopyranosyl-D-mannitol ⇌ D-glucitol + D-galactopyranose  (intracellular)
   Genes: Rmar_2597

10. 3-O-alpha-D-Galactosyl-1D-myo-inositol galactohydrolase (MNXR31508_i), EC 3.2.1.22
   H2O + alpha-D-galactosyl-(1->3)-1D-myo-inositol ⇌ myo-inositol + D-galactopyranose  (intracellular)
   Genes: Rmar_2597

11. ATP:D-galactose 1-phosphotransferase (MNXR32659_i), EC 2.7.1.6
   H(+) + alpha-D-galactose 1-phosphate(2-) + ADP ⇌ ATP + D-galactopyranose  (intracellular)
   Genes: Rmar_0490

12. Galactan galactohydrolase (MNXR59222_i), EC 3.2.1.23
   H2O + galactan ⇌ galactan + D-galactopyranose  (intracellular)
   Genes: Rmar_1941

13. melibiose galactohydrolase (MNXR31035_i), EC 3.2.1.20, 3.2.1.22
   melibiose + H2O ⇌ D-glucopyranose + D-galactopyranose  (intracellular)
   Genes: Rmar_2597

14. sucrose glucohydrolase (MNXR55928_i), EC 3.2.1.10, 3.2.1.20, 3.2.1.26, 3.2.1.48
   sucrose + H2O ⇌ beta-D-fructofuranose + D-glucopyranose  (intracellular)
   Genes: Rmar_0367 or Rmar_1683

15. ATP:D-tagatose-6-phosphate 1-phosphotransferase (MNXR4173_i), EC 2.7.1.11, 2.7.1.144, 2.7.1.145, 2.7.1.56
   H(+) + D-tagatose 1,6-bisphosphate + ADP ⇌ ATP + D-tagatofuranose 6-phosphate(2-)  (intracellular)
   Genes: Rmar_0296 or Rmar_2333

16. CTP:D-Tagatose 6-phosphate 1-phosphotransferase (MNXR59463_i), EC 2.7.1.11
   2 H(+) + D-tagatose 1,6-bisphosphate + CDP ⇌ CTP(3-) + D-tagatofuranose 6-phosphate(2-)  (intracellular)
   Genes: Rmar_0296 or Rmar_2333

17. UTP:D-Tagatose 6-phosphate 1-phosphotransferase (MNXR59464_i), EC 2.7.1.11
   2 H(+) + D-tagatose 1,6-bisphosphate + UDP ⇌ UTP (3-) + D-tagatofuranose 6-phosphate(2-)  (intracellular)
   Genes: Rmar_0296 or Rmar_2333

18. ITP:D-Tagatose 6-phosphate 1-phosphotransferase (MNXR59465_i), EC 2.7.1.11
   2 H(+) + D-tagatose 1,6-bisphosphate + IDP ⇌ ITP(3-) + D-tagatofuranose 6-phosphate(2-)  (intracellular)
   Genes: Rmar_0296 or Rmar_2333

19. UTP:alpha-D-galactose-1-phosphate uridylyltransferase (MNXR55540_i), EC 2.7.7.10
   H(+) + diphosphate(3-) + UDP-alpha-D-galactose ⇌ H(+) + UTP (3-) + alpha-D-galactose 1-phosphate(2-)  (intracellular)
   Genes: Rmar_0492

20. UDP-glucose:alpha-D-galactose-1-phosphate uridylyltransferase (MNXR56013_i), EC 2.7.7.12
   alpha-D-galactose 1-phosphate(2-) + UDP-D-glucose(2-) ⇌ alpha-D-glucose 1-phosphate(2-) + UDP-alpha-D-galactose  (intracellular)
   Genes: Rmar_0492 or MetaCyc_GJJ8_506_MONOMER

21. alpha-D-Glucose 1-phosphate 1,6-phosphomutase (MNXR34277_i), EC 5.4.2.10, 5.4.2.2, 5.4.2.5, 5.4.2.6, 5.4.2.8
   alpha-D-glucose 6-phosphate(2-) ⇌ alpha-D-glucose 1-phosphate(2-)  (intracellular)
   Genes: MetaCyc_GJJ8_385_MONOMER

22. UDP-glucose 4-epimerase (MNXR55998_i), EC 5.1.3.2
   UDP-D-glucose(2-) ⇌ UDP-alpha-D-galactose  (intracellular)
   Genes: Rmar_1316 or MetaCyc_GJJ8_1347_MONOMER

23. UDP-D-galactopyranose furanomutase (MNXR55999_i), EC 5.4.99.9
   UDP-alpha-D-galactose ⇌ UDP-alpha-D-galactofuranose  (intracellular)